Path2Models BMID000000141688: Reactions with no subsystem (part 1 of 8)
Organism: Mus musculus
977 reactions and 2126 genes.

reaction | equation | compartment | EC | gene rule | PMID
MNXR59118_i: Uridine triphosphate:AMP phosphotransferase | H(+) + UDP + ADP ⇌ UTP (3-) + AMP | intracellular | 2.7.4.10 | Ak3 | -
MNXR19589_i | diphosphate(3-) + UDP-sugar ⇌ UTP (3-) + a sugar-1-phosphate | intracellular | 2.7.7.64 | - | -
MNXR14611_i | diphosphate(3-) + RNA ⇌ UTP (3-) + RNA | intracellular | 2.7.7.52 | MetaCyc_MGI_1917294_MONOMER | -
MNXR14612_i | diphosphate(3-) + RNA ⇌ RNA + ribonucleoside triphosphate | intracellular | 2.7.7.48, 2.7.7.6 | MetaCyc_MGI_1914255_MONOMER or MetaCyc_MGI_1926179_MONOMER or MetaCyc_polymerase_RNA_III_DNA_directed_polypept or MetaCyc_MGI_1924086_MONOMER or MetaCyc_MGI_1349452_MONOMER or MetaCyc_MGI_1914315_MONOMER or MetaCyc_MGI_1921664_MONOMER or MetaCyc_MGI_1917678_MONOMER or MetaCyc_MGI_2681836_MONOMER or MetaCyc_MGI_1913741_MONOMER or MetaCyc_MGI_102725_MONOMER or MetaCyc_MGI_109582_MONOMER or MetaCyc_MGI_1917170_MONOMER or MetaCyc_MGI_2384309_MONOMER or MetaCyc_MGI_1914960_MONOMER or MetaCyc_MGI_1349393_MONOMER or MetaCyc_MGI_1913670_MONOMER or MetaCyc_MGI_1916491_MONOMER or MetaCyc_MGI_109299_MONOMER or MetaCyc_MGI_2388280_MONOMER or MetaCyc_MGI_98086_MONOMER or MetaCyc_MGI_1929022_MONOMER or MetaCyc_MGI_108403_MONOMER or MetaCyc_MGI_103288_MONOMER or MetaCyc_MGI_108014_MONOMER or MetaCyc_MGI_1096397_MONOMER or MetaCyc_MGI_1915843_MONOMER | -
MNXR17217_i | RNA + ribonucleoside diphosphate ⇌ RNA + phosphate | intracellular | 2.7.7.56, 2.7.7.8 | MetaCyc_MGI_1918951_MONOMER | -
MNXR8280_i: NTP:deoxycitidine 5'-phosphotransferase | 2 H(+) + dCMP(2-) + ribonucleoside diphosphate ⇌ ribonucleoside triphosphate + 2'-deoxycytidine | intracellular | 2.7.1.74 | MetaCyc_MGI_102726_MONOMER | -
MNXR8314_i: ATP:nucleoside-diphosphate phosphotransferase | H(+) + ATP + ribonucleoside diphosphate ⇌ ribonucleoside triphosphate + ADP | intracellular | 2.7.4.6 | MetaCyc_MGI_2449121_MONOMER or MetaCyc_MGI_1277953_MONOMER or MetaCyc_MGI_1922783_MONOMER or MetaCyc_MGI_1931148_MONOMER or MetaCyc_MGI_1930182_MONOMER or MetaCyc_MGI_97356_MONOMER or MetaCyc_MGI_97355_MONOMER or MetaCyc_MGI_1861676_MONOMER | -
MNXR6657_i: NTP phosphohydrolase | H2O + ribonucleoside triphosphate ⇌ 2 H(+) + ribonucleoside diphosphate + phosphate | intracellular | 3.6.1.15, 3.6.4.13 | MetaCyc_MGI_1913816_MONOMER or MetaCyc_MGI_1345150_MONOMER or MetaCyc_MGI_1344353_MONOMER or MetaCyc_MGI_1351646_MONOMER or MetaCyc_MGI_1321386_MONOMER or MetaCyc_MGI_1346017_MONOMER or MetaCyc_MGI_1923805_MONOMER or MetaCyc_MGI_1342299_MONOMER or MetaCyc_MGI_1100517_MONOMER or MetaCyc_MGI_2387638_MONOMER or MetaCyc_MGI_97569_MONOMER or MetaCyc_MGI_97568_MONOMER or MetaCyc_MGI_97570_MONOMER or MetaCyc_MGI_1328337_MONOMER or MetaCyc_MGI_97382_MONOMER | -
MNXR63851_i | H2O + 2'-deoxyribonucleoside diphosphate + an oxidized electron acceptor ⇌ AH2 + ribonucleoside diphosphate | intracellular | 1.17.4.- | MetaCyc_MGI_102651_MONOMER or MetaCyc_MGI_2155865_MONOMER or MetaCyc_MGI_98181_MONOMER or MetaCyc_MGI_98180_MONOMER | -
MNXR56677_i: succinate:acceptor oxidoreductase | AH2 + fumarate(2-) ⇌ succinate(2-) + an oxidized electron acceptor | intracellular | 1.3.99.1 | Sdhc or Sdhd or Sdha or Sdhb | -
MNXR59270_i: Arachidonate,reduced acceptor:oxygen oxidoreductase | H2O + prostaglandin H2(1-) + an oxidized electron acceptor ⇌ arachidonate + AH2 + 2 dioxygen | intracellular | 1.14.99.1 | MetaCyc_MGI_97797_MONOMER or MetaCyc_MGI_97798_MONOMER | -
MNXR56208_i: acceptor:3,3',5'-triiodo-L-thyronine oxidoreductase (iodinating) | H(+) + iodide + 3,3',5'-triiodo-L-thyronine zwitterion + an oxidized electron acceptor ⇌ AH2 + thyroxine | intracellular | 1.97.1.10, 1.97.1.11 | MetaCyc_MGI_1306782_MONOMER | -
MNXR62176_i | H(+) + iodide + 3,3'-diiodothyronine + an oxidized electron acceptor ⇌ 3,3',5-triiodo-L-thyronine + AH2 | intracellular | 1.97.1.11 | - | -
RXN-7181 | L-proline + an oxidized electron acceptor ⇌ (S)-1-pyrroline-5-carboxylate + AH2 | intracellular | - | MetaCyc_MGI_97770_MONOMER or MetaCyc_MGI_1929093_MONOMER | -
MNXR62043_i | H2O + N-glycoloylneuraminate + an oxidized electron acceptor ⇌ AH2 + dioxygen + N-acetylneuraminate | intracellular | 1.14.18.- | MetaCyc_MGI_103227_MONOMER | -
MNXR62000_i | pyruvate + AH2 ⇌ (S)-lactate + an oxidized electron acceptor | intracellular | - | - | -
MNXR56151_i | H(+) + iodide + 3,3'-diiodothyronine + an oxidized electron acceptor ⇌ AH2 + 3,3',5'-triiodo-L-thyronine zwitterion | intracellular | 1.97.1.10 | - | -
MNXR64182_i | AH2 + dioxygen + a steroid ⇌ a 17-α-hydroxysteroid + H2O + an oxidized electron acceptor | intracellular | 1.14.99.9 | MetaCyc_MGI_88586_MONOMER | -
MNXR62524_i | H(+) + thyronine + iodide + an oxidized electron acceptor ⇌ AH2 + 3'-monoiodothyronine | intracellular | - | - | -
MNXR62525_i | H(+) + iodide + 3,5-diiodothyronine + an oxidized electron acceptor ⇌ 3,3',5-triiodo-L-thyronine + AH2 | intracellular | - | - | -
MNXR57210_i | H2O + (25R)-3alpha,7alpha,12alpha-trihydroxy-5beta-cholestan-26-oyl-CoA(4-) + an oxidized electron acceptor ⇌ AH2 + (24R,25R)-3α,7α,12α,24-tetrahydroxy-5β-cholestanoyl CoA | intracellular | 1.17.99.3 | MetaCyc_MGI_1934852_MONOMER | -
MNXR56655_i: (S)-2-hydroxyglutarate:acceptor 2-oxidoreductase | (R)-2-hydroxyglutarate + an oxidized electron acceptor ⇌ 2-oxoglutarate + AH2 | intracellular | 1.1.99.2 | MetaCyc_MGI_2384968_MONOMER | -
MNXR64100_i | H2O + 3-demethylubiquinol-6 + an oxidized electron acceptor ⇌ AH2 + dioxygen + 6-methoxy-3-methyl-2-all-trans-polyprenyl-1,4-benzoquinol | intracellular | 1.14.-.- | - | -
GLYCEROL-3-PHOSPHATE-DEHYDROGENASE-RXN | an oxidized electron acceptor + sn-glycerol 3-phosphate(2-) ⇌ AH2 + glycerone phosphate | intracellular | - | MetaCyc_MGI_95679_MONOMER or MetaCyc_MGI_99778_MONOMER | -
MNXR61977_i | 2 H(+) + 3 AH2 + heme b + 3 dioxygen ⇌ Fe(2+) + 3 H2O + biliverdin(2-) + carbon monoxide + 3 an oxidized electron acceptor | intracellular | 1.14.99.3 | MetaCyc_MGI_109373_MONOMER or MetaCyc_MGI_96163_MONOMER | -
MNXR57227_i | H(+) + 3-(methylthio)propionate + formate + carbon monoxide ⇌ dioxygen + 1,2-dihydroxy-3-keto-5-methylthiopentene | intracellular | 1.13.11.53 | MetaCyc_MGI_2144929_MONOMER | -
MNXR64130_i | hydroxybupropion + H2O + an oxidized flavoprotein ⇌ a reduced flavoprotein + dioxygen + bupropion | intracellular | 1.14.14.1 | MetaCyc_MGI_2147497_MONOMER or MetaCyc_MGI_3642960_MONOMER or MetaCyc_MGI_1919332_MONOMER or MetaCyc_MGI_1918769_MONOMER or MetaCyc_MGI_103225_MONOMER or MetaCyc_MGI_88612_MONOMER or MetaCyc_MGI_1270149_MONOMER or MetaCyc_MGI_1270148_MONOMER or MetaCyc_MGI_3714859_MONOMER or MetaCyc_MGI_103238_MONOMER or MetaCyc_MGI_1306806_MONOMER or MetaCyc_MGI_1306819_MONOMER or MetaCyc_MGI_1306818_MONOMER or MetaCyc_MGI_1306815_MONOMER or MetaCyc_MGI_1888897_MONOMER or MetaCyc_MGI_1919553_MONOMER or MetaCyc_MGI_2385878_MONOMER or MetaCyc_MGI_88590_MONOMER or MetaCyc_MGI_88602_MONOMER or MetaCyc_MGI_88603_MONOMER or MetaCyc_MGI_1923529_MONOMER or MetaCyc_MGI_88606_MONOMER or MetaCyc_MGI_88587_MONOMER or MetaCyc_MGI_88588_MONOMER or MetaCyc_MGI_88589_MONOMER or MetaCyc_MGI_105055_MONOMER or MetaCyc_MGI_88596_MONOMER or MetaCyc_MGI_88597_MONOMER or MetaCyc_MGI_88598_MONOMER or MetaCyc_MGI_107303_MONOMER or MetaCyc_MGI_88600_MONOMER or MetaCyc_MGI_88607_MONOMER or MetaCyc_MGI_1921384_MONOMER or MetaCyc_MGI_88609_MONOMER or MetaCyc_MGI_88610_MONOMER or MetaCyc_MGI_106099_MONOMER or MetaCyc_MGI_1930638_MONOMER or MetaCyc_MGI_1858451_MONOMER | -
MNXR24636_i | H2O + an oxidized flavoprotein + 2'-hydroxynicotine ⇌ (S)-nicotine + a reduced flavoprotein + dioxygen | intracellular | 1.14.14.1 | MetaCyc_MGI_2147497_MONOMER or MetaCyc_MGI_3642960_MONOMER or MetaCyc_MGI_1919332_MONOMER or MetaCyc_MGI_1918769_MONOMER or MetaCyc_MGI_103225_MONOMER or MetaCyc_MGI_88612_MONOMER or MetaCyc_MGI_1270149_MONOMER or MetaCyc_MGI_1270148_MONOMER or MetaCyc_MGI_3714859_MONOMER or MetaCyc_MGI_103238_MONOMER or MetaCyc_MGI_1306806_MONOMER or MetaCyc_MGI_1306819_MONOMER or MetaCyc_MGI_1306818_MONOMER or MetaCyc_MGI_1306815_MONOMER or MetaCyc_MGI_1888897_MONOMER or MetaCyc_MGI_1919553_MONOMER or MetaCyc_MGI_2385878_MONOMER or MetaCyc_MGI_88590_MONOMER or MetaCyc_MGI_88602_MONOMER or MetaCyc_MGI_88603_MONOMER or MetaCyc_MGI_1923529_MONOMER or MetaCyc_MGI_88606_MONOMER or MetaCyc_MGI_88587_MONOMER or MetaCyc_MGI_88588_MONOMER or MetaCyc_MGI_88589_MONOMER or MetaCyc_MGI_105055_MONOMER or MetaCyc_MGI_88596_MONOMER or MetaCyc_MGI_88597_MONOMER or MetaCyc_MGI_88598_MONOMER or MetaCyc_MGI_107303_MONOMER or MetaCyc_MGI_88600_MONOMER or MetaCyc_MGI_88607_MONOMER or MetaCyc_MGI_1921384_MONOMER or MetaCyc_MGI_88609_MONOMER or MetaCyc_MGI_88610_MONOMER or MetaCyc_MGI_106099_MONOMER or MetaCyc_MGI_1930638_MONOMER or MetaCyc_MGI_1858451_MONOMER | -
MNXR24689_i | (S)-nicotine + a reduced flavoprotein ⇌ nicotine-Δ1'5'-iminium ion + an oxidized flavoprotein | intracellular | 1.14.14.1 | MetaCyc_MGI_2147497_MONOMER or MetaCyc_MGI_3642960_MONOMER or MetaCyc_MGI_1919332_MONOMER or MetaCyc_MGI_1918769_MONOMER or MetaCyc_MGI_103225_MONOMER or MetaCyc_MGI_88612_MONOMER or MetaCyc_MGI_1270149_MONOMER or MetaCyc_MGI_1270148_MONOMER or MetaCyc_MGI_3714859_MONOMER or MetaCyc_MGI_103238_MONOMER or MetaCyc_MGI_1306806_MONOMER or MetaCyc_MGI_1306819_MONOMER or MetaCyc_MGI_1306818_MONOMER or MetaCyc_MGI_1306815_MONOMER or MetaCyc_MGI_1888897_MONOMER or MetaCyc_MGI_1919553_MONOMER or MetaCyc_MGI_2385878_MONOMER or MetaCyc_MGI_88590_MONOMER or MetaCyc_MGI_88602_MONOMER or MetaCyc_MGI_88603_MONOMER or MetaCyc_MGI_1923529_MONOMER or MetaCyc_MGI_88606_MONOMER or MetaCyc_MGI_88587_MONOMER or MetaCyc_MGI_88588_MONOMER or MetaCyc_MGI_88589_MONOMER or MetaCyc_MGI_105055_MONOMER or MetaCyc_MGI_88596_MONOMER or MetaCyc_MGI_88597_MONOMER or MetaCyc_MGI_88598_MONOMER or MetaCyc_MGI_107303_MONOMER or MetaCyc_MGI_88600_MONOMER or MetaCyc_MGI_88607_MONOMER or MetaCyc_MGI_1921384_MONOMER or MetaCyc_MGI_88609_MONOMER or MetaCyc_MGI_88610_MONOMER or MetaCyc_MGI_106099_MONOMER or MetaCyc_MGI_1930638_MONOMER or MetaCyc_MGI_1858451_MONOMER | -
MNXR64150_i | H(+) + hydrogen peroxide + (-)-cotinine ⇌ nicotine-Δ1'5'-iminium ion + H2O + dioxygen | intracellular | 1.2.3.- | MetaCyc_MGI_88035_MONOMER | -
MNXR62060_i | CO(2) + succinate(2-) + peptide-3-hydroxy-L-aspartate ⇌ a [protein]-L-aspartate + 2-oxoglutarate + dioxygen | intracellular | 1.14.11.16 | MetaCyc_MGI_2685014_MONOMER or MetaCyc_MGI_1920148_MONOMER or MetaCyc_MGI_2442345_MONOMER or MetaCyc_MGI_1914186_MONOMER | -
MNXR595_i: 2-Oxoglutarate dehydrogenase complex | CoA + 2-oxoglutarate + NAD(+) ⇌ NADH(2-) + CO(2) + succinyl-CoA(5-) | intracellular | 1.2.1.52, 1.2.4.2, 1.8.1.4, 2.3.1.61 | Dld or Ogdh or Ogdhl or Dlst | -
MNXR48459_i: 3-methyl-2-oxobutanoate:[dihydrolipoyllysine-residue (2-methylpropanoyl)transferase] lipoyllysine 2-oxidoreductase (decarboxylating, acceptor-2-methylpropanoylating) | H(+) + 3-methyl-2-oxobutanoate + Enzyme N6-(lipoyl)lysine ⇌ CO(2) + [Dihydrolipoyllysine-residue (2-methylpropanoyl)transferase] S-(2-methylpropanoyl)dihydrolipoyllysine | intracellular | 1.2.4.4 | Bckdha or Bckdhb | -
MNXR48658_i: (S)-3-Methyl-2-oxopentanoate:[dihydrolipoyllysine-residue (2-methylpropanoyl)transferase] lipoyllysine 2-oxidoreductase (decarboxylating, acceptor-2-methylpropanoylating) | H(+) + (S)-3-methyl-2-oxovalerate + Enzyme N6-(lipoyl)lysine ⇌ CO(2) + [Dihydrolipoyllysine-residue (2-methylpropanoyl)transferase] S-(2-methylbutanoyl)dihydrolipoyllysine | intracellular | 1.2.4.4 | Bckdha or Bckdhb | -
MNXR48460_i: 4-methyl-2-oxopentanoate:[dihydrolipoyllysine-residue (2-methylpropanoyl)transferase] lipoyllysine 2-oxidoreductase (decarboxylating, acceptor-2-methylpropanoylating) | H(+) + 4-methyl-2-oxopentanoate + Enzyme N6-(lipoyl)lysine ⇌ CO(2) + [Dihydrolipoyllysine-residue (2-methylpropanoyl)transferase] S-(3-methylbutanoyl)dihydrolipoyllysine | intracellular | 1.2.4.4 | Bckdha or Bckdhb | -
MNXR4132_i: pyruvate:NAD+ 2-oxidoreductase (CoA-acetylating) | CoA + pyruvate + NAD(+) ⇌ NADH(2-) + CO(2) + acetyl-CoA(4-) | intracellular | 1.2.1.-, 1.2.1.51, 1.2.4.1, 1.8.1.4, 2.3.1.12 | Dld or Pdha1 or Pdha2 or Dlat or Pdhx or Pdhb | -
MNXR48676_i: Acetyl-CoA:carbon-dioxide ligase (ADP-forming) | acetyl-CoA(4-) + Carboxybiotin-carboxyl-carrier protein ⇌ malonyl-CoA(5-) + Holo-[carboxylase] | intracellular | 6.4.1.2 | Acacb or Acaca | -
MNXR48675_i: biotin-carboxyl-carrier-protein:carbon-dioxide ligase (ADP-forming) | ATP + bicarbonate + Holo-[carboxylase] ⇌ Carboxybiotin-carboxyl-carrier protein + ADP + phosphate | intracellular | 6.3.4.14 | Acacb or Acaca | -
MNXR61851_i | CoA + acetoacetyl-CoA ⇌ 2 acetyl-CoA(4-) | intracellular | 2.3.1.9 | MetaCyc_MGI_87871_MONOMER or MetaCyc_MGI_87870_MONOMER | -
MNXR61852_i | H(+) + ADP + phosphate + malonyl-CoA ⇌ acetyl-CoA(4-) + ATP + bicarbonate | intracellular | 6.4.1.2 | MetaCyc_MGI_108451_MONOMER or MetaCyc_MGI_2140940_MONOMER | -
MNXR62030_i | H(+) + ADP + phosphate + 3-methylglutaconyl-CoA ⇌ ATP + bicarbonate + 3-methylcrotonyl-CoA | intracellular | 6.4.1.4 | MetaCyc_MGI_1919289_MONOMER or MetaCyc_MGI_1925288_MONOMER | -
MNXR62331_i | H(+) + NADH(2-) + bicarbonate + propanoyl-CoA ⇌ CoA + H2O + NAD(+) + (S)-methylmalonate semialdehyde | intracellular | 1.2.1.27 | - | -
MNXR19539_i | pyruvate + (R)-3-aminoisobutyric acid zwitterion ⇌ L-alanine zwitterion + (S)-methylmalonate semialdehyde | intracellular | 2.6.1.40 | MetaCyc_MGI_2146052_MONOMER | -
MNXR24160_i | L-cysteine zwitterion + an L-cysteine desulfurase ⇌ L-alanine zwitterion + an [L-cysteine desulfurase]-S-sulfanyl-L-cysteine | intracellular | 2.8.1.7 | MetaCyc_MGI_1316706_MONOMER | -
MNXR63507_i | H2O + L-alanine zwitterion + thio-molybdenum cofactor ⇌ 2 H(+) + MoO2-molybdopterin cofactor + L-cysteine zwitterion | intracellular | 2.8.1.9 | MetaCyc_MGI_1915841_MONOMER | -
MNXR20245_i | H2O + L-cystathionine dizwitterion ⇌ L-homoserine zwitterion + L-cysteine zwitterion | intracellular | - | - | -
MNXR7441_i: S-prenyl-L-cysteine:oxygen oxidoreductase | H2O + dioxygen + S-prenyl-L-cysteine ⇌ 3-methylbut-2-enal + hydrogen peroxide + L-cysteine zwitterion | intracellular | 1.8.3.5 | MetaCyc_MGI_3606062_MONOMER or MetaCyc_MGI_1914131_MONOMER | -
MNXR15070_i: Lactaldehyde:NAD+ 1-oxidoreductase | H(+) + NADH(2-) + methylglyoxal ⇌ lactaldehyde + NAD(+) | intracellular | 1.1.1.21 | Akr1b1 or Akr1b7 or Akr1b8 or Akr1b10 | -
MNXR15079_i: Propane-1,2-diol:NAD+ 1-oxidoreductase | H(+) + lactaldehyde + NADPH ⇌ propane-1,2-diol + NADP(+) | intracellular | 1.1.1.21 | Akr1b1 or Akr1b7 or Akr1b8 or Akr1b10 | -
MNXR55919_i: squalene synthase | H(+) + 2 Farnesyl diphosphate + NADPH ⇌ 2 diphosphate(3-) + squalene + NADP(+) | intracellular | 2.5.1.21 | Fdft1 | -
MNXR63314_i | 2 NADPH + 5-dehydro episterol ⇌ 24-methylenecholesterol + 2 NADP(+) | intracellular | 1.3.1.21 | MetaCyc_MGI_1298378_MONOMER | -
MNXR7114_i: aldehyde:NADP+ oxidoreductase | H2O + aldehyde + NADP(+) ⇌ 2 H(+) + NADPH + fatty acid anion | intracellular | 1.2.1.4, 1.2.1.5 | MetaCyc_MGI_1914939_MONOMER or MetaCyc_MGI_1353451_MONOMER or MetaCyc_MGI_1861722_MONOMER | -
MNXR59173_i: Carboxylic-ester hydrolase | H(+) + fatty acid anion + a primary alcohol ⇌ carboxylic ester + H2O | intracellular | 3.1.1.1 | MetaCyc_MGI_2384581_MONOMER or MetaCyc_MGI_3644960_MONOMER or MetaCyc_MGI_1915185_MONOMER or MetaCyc_MGI_2385905_MONOMER or MetaCyc_MGI_2142687_MONOMER or MetaCyc_MGI_88378_MONOMER or MetaCyc_MGI_2148202_MONOMER or MetaCyc_MGI_2443170_MONOMER or MetaCyc_MGI_2142491_MONOMER or MetaCyc_MGI_95420_MONOMER or MetaCyc_MGI_95422_MONOMER or MetaCyc_MGI_95431_MONOMER or MetaCyc_MGI_95432_MONOMER or MetaCyc_MGI_95433_MONOMER or MetaCyc_MGI_95441_MONOMER or MetaCyc_MGI_102773_MONOMER or MetaCyc_MGI_95448_MONOMER | -
MNXR63220_i | H2O + fatty aldehyde + NAD(+) ⇌ H(+) + NADH(2-) + fatty acid anion | intracellular | 1.2.1.3 | MetaCyc_MGI_1347050_MONOMER or MetaCyc_MGI_108186_MONOMER or MetaCyc_MGI_1353452_MONOMER or MetaCyc_MGI_99600_MONOMER or MetaCyc_MGI_1861622_MONOMER | -
MNXR26520_i: Acid:CoA ligase (AMP-forming) | diphosphate(3-) + AMP + acyl-CoA ⇌ CoA + ATP + fatty acid anion | intracellular | 6.2.1.2 | MetaCyc_MGI_2444086_MONOMER or MetaCyc_MGI_2681844_MONOMER or MetaCyc_MGI_99538_MONOMER or MetaCyc_MGI_2385289_MONOMER or MetaCyc_MGI_2152200_MONOMER | -
MNXR6326_i: Acylcholine acylhydrolase | H2O + acylcholine ⇌ H(+) + fatty acid anion + choline | intracellular | 3.1.1.8 | MetaCyc_MGI_894278_MONOMER | -
MNXR6741_i: Acyl phosphate phosphohydrolase | H(+) + fatty acid anion + phosphate ⇌ acyl monophosphate + H2O | intracellular | 3.6.1.7 | MetaCyc_MGI_1913454_MONOMER or MetaCyc_MGI_1922822_MONOMER | -
MNXR37894_i | 1-acyl-sn-glycerol 3-phosphate + phosphate ⇌ acyl monophosphate + sn-glycerol 3-phosphate(2-) | intracellular | 2.3.1.- | - | -
MNXR2806_i: 1-(sn-glycero-3-phospho)-1D-myo-inositol glycerophosphohydrolase | H(+) + myo-inositol + sn-glycerol 3-phosphate(2-) ⇌ 1-(sn-glycero-3-phospho)-1D-myo-inositol + H2O | intracellular | 3.1.4.44, 3.1.4.46 | MetaCyc_MGI_1891827_MONOMER | -
MNXR59196_i: Glycerophosphodiester glycerophosphohydrolase | H2O + glycerol 1-phosphodiester ⇌ H(+) + sn-glycerol 3-phosphate(2-) + a primary alcohol | intracellular | 3.1.4.46 | MetaCyc_MGI_1918834_MONOMER or MetaCyc_MGI_1913819_MONOMER or MetaCyc_MGI_2445171_MONOMER or MetaCyc_MGI_1891827_MONOMER or MetaCyc_MGI_2686926_MONOMER or MetaCyc_MGI_3606573_MONOMER or MetaCyc_MGI_1915866_MONOMER | -
MNXR57157_i: 3'-phosphoadenylyl-sulfate:alcohol sulfotransferase | H(+) + adenosine 3',5'-bisphosphate + alkyl sulfate ⇌ 3'-phosphoadenosine-5'-phosphosulfate + a primary alcohol | intracellular | 2.8.2.2 | Sult2b1 or MetaCyc_MGI_1924221_MONOMER or MetaCyc_MGI_1926342_MONOMER | -
RXN-1024 | NADPH + fatty aldehyde ⇌ NADP(+) + a primary alcohol | intracellular | - | MetaCyc_MGI_1929955_MONOMER | -
MNXR56440_i: phosphate-monoester phosphohydrolase | a primary alcohol + phosphate ⇌ phosphate monoester (0) + H2O | intracellular | 3.1.3.1, 3.1.3.2 | MetaCyc_MGI_1924018_MONOMER or MetaCyc_MGI_87985_MONOMER or MetaCyc_MGI_87983_MONOMER or MetaCyc_MGI_87982_MONOMER or MetaCyc_MGI_87984_MONOMER or MetaCyc_MGI_108009_MONOMER or MetaCyc_MGI_2142121_MONOMER or MetaCyc_MGI_2442444_MONOMER or MetaCyc_MGI_87881_MONOMER or MetaCyc_MGI_87883_MONOMER or MetaCyc_MGI_1928480_MONOMER or MetaCyc_MGI_1931010_MONOMER or MetaCyc_MGI_87882_MONOMER | -
MNXR61891_i | acceptor beta-D-glucuronoside + H2O ⇌ a primary alcohol + D-glucuronate | intracellular | 3.2.1.31 | MetaCyc_MGI_87951_MONOMER or MetaCyc_MGI_95872_MONOMER or MetaCyc_MGI_1101771_MONOMER | -
MNXR56524_i: alpha-L-fucoside fucohydrolase | H2O + alpha-L-fucoside ⇌ L-fucose + a primary alcohol | intracellular | 3.2.1.51 | MetaCyc_MGI_1914098_MONOMER or MetaCyc_MGI_95593_MONOMER | -
MNXR61450_i | [protein]-disulfide + H2O + a primary alcohol ⇌ alkyl hydroperoxide + 2 peptidyl-cysteine | intracellular | 1.11.1.15 | MetaCyc_MGI_1859800_MONOMER or MetaCyc_MGI_1859801_MONOMER or MetaCyc_MGI_1859802_MONOMER or MetaCyc_MGI_1859803_MONOMER or MetaCyc_MGI_1859809_MONOMER or MetaCyc_MGI_1859810_MONOMER or MetaCyc_MGI_99523_MONOMER or MetaCyc_MGI_1859815_MONOMER or MetaCyc_MGI_1859821_MONOMER or MetaCyc_MGI_88034_MONOMER or MetaCyc_MGI_1859812_MONOMER or MetaCyc_MGI_1859811_MONOMER or MetaCyc_MGI_1859804_MONOMER or MetaCyc_MGI_1203519_MONOMER or MetaCyc_MGI_1859808_MONOMER or MetaCyc_MGI_1859806_MONOMER or MetaCyc_MGI_1344359_MONOMER or MetaCyc_MGI_1859807_MONOMER or MetaCyc_MGI_109486_MONOMER or MetaCyc_MGI_1336888_MONOMER or MetaCyc_MGI_894320_MONOMER | -
MNXR61603_i | Farnesyl diphosphate + peptidyl-cysteine ⇌ diphosphate(3-) + a farnesylated protein | intracellular | 2.5.1.58 | MetaCyc_MGI_104683_MONOMER or MetaCyc_MGI_1861305_MONOMER | -
YEAST-SQUALENE-RXN | 2 Farnesyl diphosphate + NADPH ⇌ squalene + 2 diphosphate(3-) + NADP(+) | intracellular | - | MetaCyc_MGI_102706_MONOMER | -
_1.3.1.70-RXN: 1.3.1.70-RXN | 14-demethyllanosterol + NADP(+) ⇌ H(+) + 4,4-dimethyl-5alpha-cholesta-8,14,24-trien-3beta-ol + NADPH | intracellular | - | MetaCyc_MGI_1920416_MONOMER | -
MNXR24664_i | dioxygen + NADPH + 14-oxolanosterol ⇌ 4,4-dimethyl-5alpha-cholesta-8,14,24-trien-3beta-ol + H2O + formate + NADP(+) | intracellular | - | MetaCyc_MGI_106040_MONOMER | -
MNXR37029_i | H2O + N-formylkynurenine ⇌ 3 H(+) + L-kynurenine zwitterion + formate | intracellular | 3.5.1.9 | MetaCyc_MGI_2448704_MONOMER | -
MNXR24631_i | H2O + formate + NADP(+) + 4,4-dimethyl-5-α-cholesta-8,14-dien-3-β-ol ⇌ 4,4-dimethyl-14α-formyl-5α-cholesta-8-en-3β-ol + dioxygen + NADPH | intracellular | - | - | -
MNXR24630_i | H(+) + 4,4-dimethyl-14α-hydroxymethyl-5α-cholesta-8-en-3β-ol + dioxygen + NADPH ⇌ 4,4-dimethyl-14α-formyl-5α-cholesta-8-en-3β-ol + 2 H2O + NADP(+) | intracellular | - | - | -
MNXR56583_i: 7,8-Dihydrobiopterin:NADP+ oxidoreductase | H(+) + Sepiapterin + NADPH ⇌ NADP(+) + L-erythro-7,8-dihydrobiopterin | intracellular | 1.1.1.153 | MetaCyc_MGI_103078_MONOMER | -
MNXR37242_i | H(+) + ATP + NADPH + L-glutamate ⇌ L-glutamic 5-semialdehyde zwitterion + NADP(+) + ADP + phosphate | intracellular | - | - | -
MNXR14790_i: L-Ornithine:2-oxo-acid aminotransferase | L-ornithinium(1+) + a 2-oxocarboxylate ⇌ L-glutamic 5-semialdehyde zwitterion + an L-amino acid | intracellular | 2.6.1.13 | MetaCyc_MGI_97394_MONOMER | -
MNXR61750_i | dipeptide ⇌ 2 an L-amino acid | intracellular | 3.4.13.19 | MetaCyc_MGI_94917_MONOMER or MetaCyc_MGI_2442042_MONOMER or MetaCyc_MGI_1919104_MONOMER | -
MNXR61749_i | H2O + dipeptide ⇌ an L-amino acid | intracellular | 3.4.13.17, 3.4.13.18, 3.4.13.4, 3.4.13.5 | MetaCyc_MGI_1913304_MONOMER or MetaCyc_MGI_97541_MONOMER | -
MNXR13332_i: L-Amino-acid:oxygen oxidoreductase (deaminating) | H2O + an L-amino acid + dioxygen ⇌ NH4(+) + hydrogen peroxide + a 2-oxocarboxylate | intracellular | 1.4.3.1, 1.4.3.11, 1.4.3.2, 1.4.3.3, 1.4.3.7 | MetaCyc_MGI_2140628_MONOMER or MetaCyc_MGI_109552_MONOMER | -
MNXR14788_i: (S)-2-Hydroxy-acid:oxygen 2-oxidoreductase | hydrogen peroxide + a 2-oxocarboxylate ⇌ a (2S)-2-hydroxycarboxylate + dioxygen | intracellular | 1.1.3.15 | MetaCyc_MGI_1860477_MONOMER or MetaCyc_MGI_96011_MONOMER or MetaCyc_MGI_96012_MONOMER | -
MNXR4893_i: superoxide:superoxide oxidoreductase | 2 H(+) + 2 superoxide ⇌ hydrogen peroxide + dioxygen | intracellular | 1.15.1.1 | MetaCyc_MGI_1929811_MONOMER or MetaCyc_MGI_98352_MONOMER or MetaCyc_MGI_98351_MONOMER or MetaCyc_MGI_103181_MONOMER | -
MNXR3338_i | 2 H2O + NADP(+) + 7-dehydrodesmosterol ⇌ H(+) + dioxygen + NADPH + 5alpha-cholesta-7,24-dien-3beta-ol | intracellular | 1.14.21.6, 1.3.3.2 | MetaCyc_MGI_1353611_MONOMER | -
MNXR36761_i | H2O + NADP(+) + 6-methoxy-2-octaprenylhydroquinone ⇌ H(+) + 2-methoxy-6-(all-trans-octaprenyl)phenol + dioxygen + NADPH | intracellular | 1.14.13.- | - | -
MNXR23740_i | H(+) + 3-methoxy-4-hydroxy-5-all-trans-octaprenylbenzoate ⇌ CO(2) + 2-methoxy-6-(all-trans-octaprenyl)phenol | intracellular | 4.1.1.- | - | -
MNXR48458_i: 2-oxoglutarate:[dihydrolipoyllysine-residue succinyltransferase]-lipoyllysine 2-oxidoreductase (decarboxylating, acceptor-succinylating) | 2 H(+) + 2-oxoglutarate + Enzyme N6-(lipoyl)lysine ⇌ CO(2) + [Dihydrolipoyllysine-residue succinyltransferase] S-succinyldihydrolipoyllysine | intracellular | 1.2.4.2 | Dld or Ogdh or Ogdhl or Dlst | -
MNXR63219_i | H(+) + a 2(R)-hydroperoxy fatty acid ⇌ CO(2) + H2O + fatty aldehyde | intracellular | - | - | -
MNXR731_i: R03758 | 2 H(+) + L-2-amino-3-oxobutanoate ⇌ ammonioacetone + CO(2) | intracellular | 1.1.1.103 | - | -
RXN-3902 | glutaryl-CoA(5-) ⇌ crotonoyl-CoA(4-) + CO(2) + 2 H(+) | intracellular | - | MetaCyc_MGI_104541_MONOMER | -
R9-RXN | (R)-3-hydroxybutanoyl-CoA(4-) ⇌ crotonoyl-CoA(4-) + H2O | intracellular | - | MetaCyc_MGI_1277964_MONOMER or MetaCyc_MGI_2136460_MONOMER | -
R22-RXN | butanoyl-CoA + an oxidized electron acceptor ⇌ crotonoyl-CoA(4-) + AH2 | intracellular | - | MetaCyc_MGI_87868_MONOMER | -
MNXR62521_i | H(+) + iodide + 3-monoiodothyronine + an oxidized electron acceptor ⇌ 3,3'-diiodothyronine + AH2 | intracellular | - | - | -
MNXR62523_i | H(+) + iodide + 3'-monoiodothyronine + an oxidized electron acceptor ⇌ 3,3'-diiodothyronine + AH2 | intracellular | - | - | -
MNXR63276_i | H2O + indole-3-glyoxal + an oxidized electron acceptor ⇌ H(+) + indole-3-glyoxylate + AH2 | intracellular | 1.2.1.- | MetaCyc_MGI_1914939_MONOMER or MetaCyc_MGI_1353451_MONOMER or MetaCyc_MGI_1861722_MONOMER | -
MNXR62522_i | H(+) + thyronine + iodide + an oxidized electron acceptor ⇌ AH2 + 3-monoiodothyronine | intracellular | - | - | -
MNXR63274_i | H2O + 3-indoleglycolaldehyde + an oxidized electron acceptor ⇌ H(+) + AH2 + indole-3-glycolate | intracellular | 1.2.1.- | MetaCyc_MGI_1914939_MONOMER or MetaCyc_MGI_1353451_MONOMER or MetaCyc_MGI_1861722_MONOMER | -
MNXR62055_i | H2O + 3-demethylubiquinol-8 + an oxidized electron acceptor ⇌ 5-methoxy-2-methyl-3-octaprenylhydroquinone + AH2 + dioxygen | intracellular | 1.14.-.- | - | -
MNXR36762_i | H(+) + 5-methoxy-2-methyl-3-octaprenylhydroquinone + S-adenosyl-L-homocysteine ⇌ S-adenosyl-L-methionine + 6-methoxy-2-octaprenylhydroquinone | intracellular | 2.1.1.201 | - | -
_2.1.1.61-RXN: 2.1.1.61-RXN | polynucleotide + S-adenosyl-L-methionine ⇌ S-adenosyl-L-homocysteine + tRNA containing 5-methylaminomethyl-2-thiouridylate | intracellular | - | MetaCyc_MGI_1919276_MONOMER | -
MNXR24845_i | S-adenosyl-L-homocysteine + N7-methylguanine46 in tRNA ⇌ guanine46 in tRNA + S-adenosyl-L-methionine | intracellular | 2.1.1.33 | MetaCyc_MGI_1339986_MONOMER | -
MNXR7671_i: S-adenosyl-L-methionine:arsenite As-methyltransferase | 2 H(+) + S-adenosyl-L-homocysteine + methylarsonate(1-) ⇌ H(+) + S-adenosyl-L-methionine + arsenite(1-) | intracellular | 2.1.1.137 | MetaCyc_MGI_1929882_MONOMER | -
MNXR61482_i | H(+) + [cytochrome c]-Nω-methyl-arginine + S-adenosyl-L-homocysteine ⇌ S-adenosyl-L-methionine + [cytochrome c]-L-arginine | intracellular | 2.1.1.124 | MetaCyc_MGI_107846_MONOMER | -
MNXR61484_i | H(+) + S-adenosyl-L-homocysteine + [myelin basic protein]-Nω-methyl-arginine ⇌ S-adenosyl-L-methionine + [myelin basic protein]-L-arginine | intracellular | 2.1.1.126 | MetaCyc_MGI_2384879_MONOMER | -
MNXR13760_i | H(+) + S-adenosyl-L-homocysteine + ubiquinol-6 ⇌ S-adenosyl-L-methionine + 3-demethylubiquinol-6 | intracellular | 2.1.1.64 | - | -
MNXR8199_i: S-Adenosyl-L-methionine:phenylethanolamine N-methyltransferase | H(+) + S-adenosyl-L-homocysteine + N-methylphenylethanolaminium ⇌ S-adenosyl-L-methionine + phenylethanolaminium | intracellular | 2.1.1.28 | MetaCyc_MGI_97724_MONOMER | -
TRNA-CYTOSINE-5--METHYLTRANSFERASE-RXN | polynucleotide + S-adenosyl-L-methionine ⇌ S-adenosyl-L-homocysteine + tRNA containing 5-methylcytosine: | intracellular | - | MetaCyc_MGI_107252_MONOMER or MetaCyc_MGI_1274787_MONOMER | -
MNXR61483_i | H(+) + [histone]-Nω-methyl-arginine + S-adenosyl-L-homocysteine ⇌ S-adenosyl-L-methionine + [histone]-L-arginine | intracellular | 2.1.1.125 | MetaCyc_MGI_3043083_MONOMER or MetaCyc_MGI_1919224_MONOMER or MetaCyc_MGI_1316652_MONOMER or MetaCyc_MGI_2384879_MONOMER or MetaCyc_MGI_2139971_MONOMER or MetaCyc_MGI_107846_MONOMER or MetaCyc_MGI_1351645_MONOMER or MetaCyc_MGI_1913208_MONOMER | -
MNXR19361_i | H(+) + S-adenosyl-L-homocysteine + a protein L-β-isoaspartate α-methyl ester ⇌ S-adenosyl-L-methionine + a [protein]-L-β-isoaspartate | intracellular | 2.1.1.77 | MetaCyc_MGI_97502_MONOMER | -
TRNA-GUANINE-N2--METHYLTRANSFERASE-RXN | polynucleotide + S-adenosyl-L-methionine ⇌ S-adenosyl-L-homocysteine + tRNA containing N2-methylguanine: | intracellular | - | MetaCyc_MGI_1289155_MONOMER | -
TRNA-ADENINE-N1--METHYLTRANSFERASE-RXN | polynucleotide + S-adenosyl-L-methionine ⇌ S-adenosyl-L-homocysteine + tRNA containing N1-methyladenine: | intracellular | - | MetaCyc_MGI_2443487_MONOMER | -
_2.1.1.73-RXN: 2.1.1.73-RXN | DNA-Cytosines + S-adenosyl-L-methionine ⇌ S-adenosyl-L-homocysteine + a DNA 5-methylcytosine: | intracellular | - | MetaCyc_MGI_1261827_MONOMER or MetaCyc_MGI_94912_MONOMER or MetaCyc_MGI_1261819_MONOMER | -
TRNA-GUANINE-N1--METHYLTRANSFERASE-RXN | polynucleotide + S-adenosyl-L-methionine ⇌ S-adenosyl-L-homocysteine + tRNA containing N1-methylguanine: | intracellular | - | MetaCyc_MGI_1923607_MONOMER | -
MNXR1632_i | H(+) + S-adenosyl-L-homocysteine + ubiquinol-8 ⇌ S-adenosyl-L-methionine + 3-demethylubiquinol-8 | intracellular | 2.1.1.64 | - | -
MNXR61896_i | H(+) + a guaiacol + S-adenosyl-L-homocysteine ⇌ L-leucine zwitterion + S-adenosyl-L-methionine | intracellular | 2.1.1.6 | MetaCyc_MGI_3769724_MONOMER or MetaCyc_MGI_1916406_MONOMER or MetaCyc_MGI_88470_MONOMER | -
DIPHTHINE-SYNTHASE-RXN | 2-(3-carboxy-3-aminopropyl)-L-histidine in eEF-2 + S-adenosyl-L-methionine ⇌ 2-[3-carboxy-3-(methylammonio)propyl]-L-histidine in eEF-2 + H(+) + S-adenosyl-L-homocysteine | intracellular | - | MetaCyc_MGI_1916990_MONOMER | -
MNXR19339_i | S-adenosyl-L-homocysteine + a protein c-terminal s-farnesyl-l-cysteine methyl ester ⇌ S-adenosyl-L-methionine + a protein c-terminal S-farnesyl-L-cysteine | intracellular | 2.1.1.100 | MetaCyc_MGI_1888594_MONOMER | -
MNXR49698_i | S-adenosyl-L-homocysteine + a methylated methyl acceptor ⇌ S-adenosyl-L-methionine + a demethylated methyl acceptor | intracellular | 2.1.1.- | - | -